Cardiolipin Biosynthesis CL(a-13:0/i-12:0/i-15:0/i-18:0)[rac] (SMP0553345)

Organism: Bos taurus
Category: Metabolite Pathway / Metabolic
Propagated by homology from SMP0375655

Description:
Cardiolipin (CL) is an important component of the inner mitochondrial membrane where it constitutes about 20% of the total lipid composition. It is essential for the optimal function of numerous enzymes that are involved in mitochondrial energy metabolism (Wikipedia). Cardiolipin biosynthesis occurs mainly in the mitochondria, but there also exists an alternative synthesis route for CDP-diacylglycerol that takes place in the endoplasmic reticulum. This second route may supplement this pathway. All membrane-localized enzymes are coloured dark green in the image. First, dihydroxyacetone phosphate (or glycerone phosphate) from glycolysis is used by the cytosolic enzyme glycerol-3-phosphate dehydrogenase [NAD(+)] to synthesize sn-glycerol 3-phosphate. Second, the mitochondrial outer membrane enzyme glycerol-3-phosphate acyltransferase esterifies an acyl-group to the sn-1 position of sn-glycerol 3-phosphate to form 1-acyl-sn-glycerol 3-phosphate (lysophosphatidic acid or LPA). Third, the enzyme 1-acyl-sn-glycerol-3-phosphate acyltransferase converts LPA into phosphatidic acid (PA or 1,2-diacyl-sn-glycerol 3-phosphate) by esterifying an acyl-group to the sn-2 position of the glycerol backbone. PA is then transferred to the inner mitochondrial membrane to continue cardiolipin synthesis. Fourth, magnesium-dependent phosphatidate cytidylyltransferase catalyzes the conversion of PA into CDP-diacylglycerol. Fifth, CDP-diacylglycerol--glycerol-3-phosphate 3-phosphatidyltransferase synthesizes phosphatidylglycerophosphate (PGP). Sixth, phosphatidylglycerophosphatase and protein-tyrosine phosphatase dephosphorylates PGP to form phosphatidylglycerol (PG). Last, cardiolipin synthase catalyzes the synthesis of cardiolipin by transferring a phosphatidyl group from a second CDP-diacylglycerol to PG. It requires a divalent metal cation cofactor.

Proteins:
Glycerol-3-phosphate dehydrogenase [NAD(+)], cytoplasmic (GPD1, Q5EA88); Glycerol-3-phosphate dehydrogenase [NAD(+)], cytoplasmic (GPD1, Q2HJE6); Phosphatidate cytidylyltransferase 2 (CDS2, A0JNC1); CDP-diacylglycerol--glycerol-3-phosphate 3-phosphatidyltransferase, mitochondrial (PGS1, Q2KJ28); Glycerol-3-phosphate acyltransferase; 1-Acyl-sn-glycerol-3-phosphate acyltransferase epsilon; Phosphatidylglycerophosphatase and protein-tyrosine phosphatase 1; Cardiolipin synthase

Genes in the diagram:
GPAM, AGPAT4, PTPMT1, CRLS1

Metabolites:
Anteisotridecanoyl-CoA; CDP-DG(a-13:0/i-12:0); CDP-DG(i-15:0/i-18:0); Coenzyme A; Cytidine monophosphate; Cytidine triphosphate; Dihydroxyacetone phosphate; Glycerol 3-phosphate; Hydrogen Ion; Isododecanoyl-CoA; LysoPA(a-13:0/0:0); NAD; NADH; PA(a-13:0/i-12:0); PG(16:0/16:0); PGP(a-13:0/i-12:0); Phosphate; Pyrophosphate; Water

Reactions among these elements:
1. Dihydroxyacetone phosphate + NADH => Glycerol 3-phosphate + NAD; catalysed by Glycerol-3-phosphate dehydrogenase [NAD(+)], cytoplasmic (GPD1)
2. Anteisotridecanoyl-CoA + Glycerol 3-phosphate => Coenzyme A + LysoPA(a-13:0/0:0); catalysed by Glycerol-3-phosphate acyltransferase
3. LysoPA(a-13:0/0:0) + Isododecanoyl-CoA => PA(a-13:0/i-12:0) + Coenzyme A; catalysed by 1-Acyl-sn-glycerol-3-phosphate acyltransferase epsilon
4. Cytidine triphosphate + PA(a-13:0/i-12:0) => Pyrophosphate + CDP-DG(a-13:0/i-12:0); catalysed by Phosphatidate cytidylyltransferase 2
5. CDP-DG(a-13:0/i-12:0) + Glycerol 3-phosphate => PGP(a-13:0/i-12:0) + Cytidine monophosphate; catalysed by CDP-diacylglycerol--glycerol-3-phosphate 3-phosphatidyltransferase, mitochondrial

References:
PMID 16305752, PMID 16276094, PMID 19393038